Naphthalene degradation - Brevundimonas sp. MF30-B
KEGG pathway brf00626
Organism: Brevundimonas sp. MF30-B (Prokaryotes > Bacteria > Alphaproteobacteria > Brevundimonas)
Projected from a reference pathway through KEGG orthologs, so not all of it need apply to this organism.
Only part of this genome's gene assignments is listed here.
Class: Metabolism > Xenobiotics biodegradation and metabolism

Reactions:
- 1-Hydroxymethylnaphthalene => 1-Naphthaldehyde. 1-Hydroxymethylnaphthalene + NAD+ <=> 1-Naphthaldehyde + NADH + H+ (R06917, EC 1.1.1.1). Catalysed by S-(hydroxymethyl)glutathione dehydrogenase / alcohol dehydrogenase: E4M01_13790.
- (2-Naphthyl)methanol => 2-Naphthaldehyde. (2-Naphthyl)methanol + NAD+ <=> 2-Naphthaldehyde + NADH + H+ (R06927, EC 1.1.1.1). Catalysed by S-(hydroxymethyl)glutathione dehydrogenase / alcohol dehydrogenase: E4M01_13790.
